A KEGG organism pathway
Organism: Bacillus thuringiensis serovar thuringiensis IS5056 (Prokaryotes > Bacteria > Bacilli > Bacillus)
Genes are placed on KEGG's reference pathway by orthology. The organism may not use every step.
Only part of this genome's gene assignments is listed here. (part 4 of 5)

## Further reactions
- Propanoyl-CoA <=> Enzyme N6-(S-propyldihydrolipoyl)lysine. Propanoyl-CoA + Enzyme N6-(dihydrolipoyl)lysine <=> CoA + Enzyme N6-(S-propyldihydrolipoyl)lysine (R10998, EC 2.3.1.168). Catalysed by 2-oxoisovalerate dehydrogenase E2 component (dihydrolipoyl transacylase): H175_ch4242.
- Fumarate <=> L-Aspartate. L-Aspartate <=> Fumarate + Ammonia (R00490, EC 4.3.1.1). Catalysed by aspartate ammonia-lyase: H175_ch1697.
- L-Glutamate <=> L-Glutamine. L-Glutamine + H2O <=> L-Glutamate + Ammonia (R00256, EC 3.5.1.2). Catalysed by glutaminase: H175_ch0424, H175_ch2462; phosphoribosylformylglycinamidine synthase subunit PurQ / glutaminase: H175_ch0270.
- L-Glutamate <=> D-Glutamate (R00260, EC 5.1.1.3). Catalysed by glutamate racemase: H175_ch0829, H175_ch4587.
- 2-Oxoglutarate <=> L-Glutamate. 2 L-Glutamate + NADP+ <=> L-Glutamine + 2-Oxoglutarate + NADPH + H+ (R00114, EC 1.4.1.13). Catalysed by glutamate synthase (NADPH) large chain: H175_ch0455.
- L-Glutamate <=> (S)-1-Pyrroline-5-carboxylate. (S)-1-Pyrroline-5-carboxylate + NAD+ + 2 H2O <=> L-Glutamate + NADH + H+ (R00707, EC 1.2.1.88). Catalysed by 1-pyrroline-5-carboxylate dehydrogenase: H175_ch0287.
- Glyoxylate <=> Glycolate. Glycolate + NADP+ <=> Glyoxylate + NADPH + H+ (R00465, EC 1.1.1.79). Catalysed by glyoxylate/hydroxypyruvate/2-ketogluconate reductase: H175_ch4989.
- (4R)-4-Hydroxy-2-oxoglutarate <=> L-erythro-4-Hydroxyglutamate. L-erythro-4-Hydroxyglutamate + 2-Oxoglutarate <=> (4R)-4-Hydroxy-2-oxoglutarate + L-Glutamate (R05052, EC 2.6.1.1). Catalysed by aspartate aminotransferase: H175_ch1490.
- L-erythro-4-Hydroxyglutamate <=> L-1-Pyrroline-3-hydroxy-5-carboxylate. L-1-Pyrroline-3-hydroxy-5-carboxylate + NAD+ + 2 H2O <=> L-erythro-4-Hydroxyglutamate + NADH + H+ (R04444, EC 1.2.1.88). Catalysed by 1-pyrroline-5-carboxylate dehydrogenase: H175_ch0287.
- L-erythro-4-Hydroxyglutamate <=> L-1-Pyrroline-3-hydroxy-5-carboxylate. L-1-Pyrroline-3-hydroxy-5-carboxylate + NADP+ + 2 H2O <=> L-erythro-4-Hydroxyglutamate + NADPH + H+ (R04445, EC 1.2.1.88). Catalysed by 1-pyrroline-5-carboxylate dehydrogenase: H175_ch0287.
- L-erythro-4-Hydroxyglutamate <=> L-4-Hydroxyglutamate semialdehyde. L-erythro-4-Hydroxyglutamate + NADH + H+ <=> L-4-Hydroxyglutamate semialdehyde + NAD+ + H2O (R05051, EC 1.2.1.88). Catalysed by 1-pyrroline-5-carboxylate dehydrogenase: H175_ch0287.
- (4R)-4-Hydroxy-2-oxoglutarate <=> L-erythro-4-Hydroxyglutamate. D-Aspartate + (4R)-4-Hydroxy-2-oxoglutarate <=> Oxaloacetate + L-erythro-4-Hydroxyglutamate (R05053, EC 2.6.1.21). Catalysed by D-alanine transaminase: H175_ch2207, H175_ch5351.
- Glyoxylate <=> Glycolate. Glycolate + Acceptor <=> Glyoxylate + Reduced acceptor (R00476, EC 1.1.99.14). Catalysed by glycolate dehydrogenase FAD-linked subunit: H175_ch1242; glycolate dehydrogenase iron-sulfur subunit: H175_ch1241.
- Ammonia <=> Carbamoyl phosphate. ATP + Ammonia + HCO3- <=> ADP + Carbamoyl phosphate + H2O (R00150, EC 2.7.2.2). Catalysed by carbamate kinase: H175_ch0353.
- L-Aspartate <=> D-Aspartate (R00491, EC 5.1.1.13). Catalysed by aspartate racemase: H175_ch2668.
- Acetate <=> Acetyl adenylate. ATP + Acetate <=> Diphosphate + Acetyl adenylate (R00316, EC 6.2.1.1). Catalysed by acetyl-CoA synthetase: H175_ch2515, H175_ch4742, H175_ch4760.
- Acetyl adenylate <=> Acetyl-CoA. Acetyl adenylate + CoA <=> AMP + Acetyl-CoA (R00236, EC 6.2.1.1). Catalysed by acetyl-CoA synthetase: H175_ch2515, H175_ch4742, H175_ch4760.
- Acetaldehyde <=> Acetate. Acetaldehyde + NAD+ + H2O <=> Acetate + NADH + H+ (R00710, EC 1.2.1.3). Catalysed by aldehyde dehydrogenase (NAD+): H175_ch1230, H175_ch2874, H175_ch3556.
- Pyruvate <=> (R)-Lactate. (R)-Lactate + 2 Ferricytochrome c <=> Pyruvate + 2 Ferrocytochrome c + 2 H+ (R00197, EC 1.1.2.4). Catalysed by D-lactate dehydrogenase (cytochrome): H175_ch3497.
- Pyruvate <=> Acetyl phosphate. Pyruvate + Orthophosphate + Oxygen <=> Acetyl phosphate + Hydrogen peroxide + CO2 (R00207, EC 1.2.3.3). Catalysed by pyruvate oxidase: H175_ch2325.
- Pyruvate <=> Acetyl-CoA. Acetyl-CoA + Formate <=> CoA + Pyruvate (R00212, EC 2.3.1.54). Catalysed by formate C-acetyltransferase: H175_ch0433.
- Pyruvate <=> (S)-Lactate. (S)-Lactate + NAD+ <=> Pyruvate + NADH + H+ (R00703, EC 1.1.1.27). Catalysed by L-lactate dehydrogenase: H175_ch1901, H175_ch4980, H175_ch5140.
- L-Cysteate <=> 3-Sulfopyruvate. L-Cysteate + 2-Oxoglutarate <=> 3-Sulfopyruvate + L-Glutamate (R02433, EC 2.6.1.1). Catalysed by aspartate aminotransferase: H175_ch1490.
- Pyruvate <=> D-Alanine. D-Alanine + 2-Oxoglutarate <=> Pyruvate + D-Glutamate (R01148, EC 2.6.1.21). Catalysed by D-alanine transaminase: H175_ch2207, H175_ch5351.
- D-Alanine <=> D-Alanyl-D-alanine. ATP + 2 D-Alanine <=> ADP + Orthophosphate + D-Alanyl-D-alanine (R01150, EC 6.3.2.4). Catalysed by D-alanine-D-alanine ligase: H175_ch0220, H175_ch2583.
- D-Alanine <=> O-D-Alanyl-poly(ribitol phosphate). ATP + D-Alanine + Poly(ribitol phosphate) <=> AMP + Diphosphate + O-D-Alanyl-poly(ribitol phosphate) (R02718, EC 6.1.1.13). Catalysed by D-alanine--poly(phosphoribitol) ligase subunit 1: H175_233p040, H175_ch1318; D-alanine--poly(phosphoribitol) ligase subunit 2: H175_ch1316.
- Pyruvate <=> D-Alanine. D-Amino acid + Pyruvate <=> 2-Oxo acid + D-Alanine (R01344, EC 2.6.1.21). Catalysed by D-alanine transaminase: H175_ch2207, H175_ch5351.
- L-Cysteine <=> D-Cysteine (R00903, EC 5.1.1.10). Catalysed by amino-acid racemase: H175_ch2174, H175_ch4854.
- D-Cysteine <=> Pyruvate. D-Cysteine + H2O <=> Hydrogen sulfide + Ammonia + Pyruvate (R01874, EC 4.4.1.15). Catalysed by D-cysteine desulfhydrase: H175_ch3225.
- 3-Sulfinylpyruvate <=> 3-Sulfino-L-alanine. 3-Sulfino-L-alanine + 2-Oxoglutarate <=> 3-Sulfinylpyruvate + L-Glutamate (R02619, EC 2.6.1.1). Catalysed by aspartate aminotransferase: H175_ch1490.
- Taurine <=> Sulfoacetaldehyde. Taurine + Pyruvate <=> Sulfoacetaldehyde + L-Alanine (R05652, EC 2.6.1.77). Catalysed by taurine-pyruvate aminotransferase: H175_ch1555.
- Mercaptopyruvate <=> L-Cysteine. L-Cysteine + 2-Oxoglutarate <=> Mercaptopyruvate + Glutamate (R00896, EC 2.6.1.1). Catalysed by aspartate aminotransferase: H175_ch1490.
- Phosphoenolpyruvate <=> Pyruvate. Nucleoside triphosphate + Pyruvate <=> NDP + Phosphoenolpyruvate (R02320, EC 2.7.1.40). Catalysed by pyruvate kinase: H175_ch3303, H175_ch4692.
- 2-Oxoglutarate <=> Succinyl-CoA. 2-Oxoglutarate + CoA + NAD+ <=> Succinyl-CoA + CO2 + NADH + H+ (R08549, EC 1.2.1.105). Catalysed by 2-oxoglutarate dehydrogenase E1 component: H175_ch1207; dihydrolipoyl dehydrogenase: H175_ch2814, H175_ch4037, H175_ch4245; 2-oxoglutarate dehydrogenase E2 component (dihydrolipoamide succinyltransferase): H175_ch1206.
- D-Glutamate <=> D-Glutamine. D-Glutamine + H2O <=> D-Glutamate + Ammonia (R01579, EC 3.5.1.2). Catalysed by glutaminase: H175_ch0424, H175_ch2462; phosphoribosylformylglycinamidine synthase subunit PurQ / glutaminase: H175_ch0270.
- L-Glutamine <=> D-Glutamine (R00579, EC 5.1.1.10). Catalysed by amino-acid racemase: H175_ch2174, H175_ch4854.
- 2-Methylpropanoyl-CoA <=> 2-Methylprop-2-enoyl-CoA. 2-Methylpropanoyl-CoA + Acceptor <=> 2-Methylprop-2-enoyl-CoA + Reduced acceptor (R02661, EC 1.3.8.1). Catalysed by butyryl-CoA dehydrogenase: H175_ch5470.
- (S)-Methylmalonate semialdehyde <=> Methylmalonate. (S)-Methylmalonate semialdehyde + NAD+ + H2O <=> Methylmalonate + NADH + H+ (R03869, EC 1.2.1.3). Catalysed by aldehyde dehydrogenase (NAD+): H175_ch1230, H175_ch2874, H175_ch3556.
- (S)-Methylmalonate semialdehyde <=> L-3-Aminoisobutanoate. L-3-Aminoisobutanoate + 2-Oxoglutarate <=> (S)-Methylmalonate semialdehyde + L-Glutamate (R04188, EC 2.6.1.22). Catalysed by 4-aminobutyrate aminotransferase / (S)-3-amino-2-methylpropionate transaminase / 5-aminovalerate transaminase: H175_ch0301.
- 2-Methylpropanoyl-CoA <=> [Dihydrolipoyllysine-residue (2-methylpropanoyl)transferase] S-(2-methylpropanoyl)dihydrolipoyllysine. 2-Methylpropanoyl-CoA + Enzyme N6-(dihydrolipoyl)lysine <=> CoA + [Dihydrolipoyllysine-residue (2-methylpropanoyl)transferase] S-(2-methylpropanoyl)dihydrolipoyllysine (R02662, EC 2.3.1.168). Catalysed by 2-oxoisovalerate dehydrogenase E2 component (dihydrolipoyl transacylase): H175_ch4242.
- D-Phenylalanine <=> Phenylpyruvate. D-Phenylalanine + 2-Oxoglutarate <=> Phenylpyruvate + D-Glutamate (R01582, EC 2.6.1.21). Catalysed by D-alanine transaminase: H175_ch2207, H175_ch5351.
- 2-Phenylacetamide <=> Phenylacetic acid. 2-Phenylacetamide + H2O <=> Phenylacetic acid + Ammonia (R02540, EC 3.5.1.4). Catalysed by amidase: H175_ch1898, H175_ch2041, H175_ch2567.
- Itaconate <=> Itaconyl-CoA. ATP + Itaconate + CoA <=> ADP + Orthophosphate + Itaconyl-CoA (R02404, EC 6.2.1.5). Catalysed by succinyl-CoA synthetase alpha subunit: H175_ch3895; succinyl-CoA synthetase beta subunit: H175_ch3896.
- GDP <=> GTP. GTP + Pyruvate <=> GDP + Phosphoenolpyruvate (R00430, EC 2.7.1.40). Catalysed by pyruvate kinase: H175_ch3303, H175_ch4692.
- Guanosine <=> Guanine. Guanosine + H2O <=> Guanine + D-Ribose (R01677, EC 3.2.2.1). Catalysed by purine nucleosidase: H175_ch3834, H175_ch5244.
- Xanthosine <=> Xanthine. Xanthosine + H2O <=> Xanthine + D-Ribose (R02143, EC 3.2.2.1). Catalysed by purine nucleosidase: H175_ch3834, H175_ch5244.
- Xanthosine 5'-phosphate <=> Xanthosine. Xanthosine 5'-phosphate + H2O <=> Xanthosine + Orthophosphate (R02719, EC 3.1.3.5). Catalysed by 5'-nucleotidase / UDP-sugar diphosphatase: H175_ch3134.
- Xanthosine <=> Xanthine. Xanthosine + Orthophosphate <=> Xanthine + alpha-D-Ribose 1-phosphate (R02297, EC 2.4.2.1). Catalysed by purine-nucleoside phosphorylase: H175_ch1408.
- Deoxyguanosine <=> dGMP. dGMP + H2O <=> Deoxyguanosine + Orthophosphate (R01968, EC 3.1.3.5). Catalysed by 5'-nucleotidase / UDP-sugar diphosphatase: H175_ch3134.
- Deoxyguanosine <=> Guanine. Deoxyguanosine + Orthophosphate <=> Guanine + 2-Deoxy-D-ribose 1-phosphate (R01969, EC 2.4.2.1). Catalysed by purine-nucleoside phosphorylase: H175_ch1408.
- Tetrahydrofolate <=> 10-Formyltetrahydrofolate. L-Methionyl-tRNA + 10-Formyltetrahydrofolate <=> Tetrahydrofolate + N-Formylmethionyl-tRNA (R03940, EC 2.1.2.9). Catalysed by methionyl-tRNA formyltransferase: H175_ch3926.
- Adenosine <=> Adenine. Adenosine + H2O <=> Adenine + D-Ribose (R01245, EC 3.2.2.1). Catalysed by purine nucleosidase: H175_ch3834, H175_ch5244.
- Adenosine <=> Adenine. Adenosine + Orthophosphate <=> Adenine + alpha-D-Ribose 1-phosphate (R01561, EC 2.4.2.1). Catalysed by purine-nucleoside phosphorylase: H175_ch1408.
- AMP <=> Adenine. AMP + Diphosphate <=> Adenine + 5-Phospho-alpha-D-ribose 1-diphosphate (R00190, EC 2.4.2.7). Catalysed by adenine phosphoribosyltransferase: H175_ch4493.
- dATP <=> dADP. dATP + Pyruvate <=> dADP + Phosphoenolpyruvate (R01138, EC 2.7.1.40). Catalysed by pyruvate kinase: H175_ch3303, H175_ch4692.
- dAMP <=> Deoxyadenosine. dAMP + H2O <=> Deoxyadenosine + Orthophosphate (R02088, EC 3.1.3.5). Catalysed by 5'-nucleotidase / UDP-sugar diphosphatase: H175_ch3134.
- Deoxyadenosine <=> Adenine. Deoxyadenosine + Orthophosphate <=> Adenine + 2-Deoxy-D-ribose 1-phosphate (R02557, EC 2.4.2.1). Catalysed by purine-nucleoside phosphorylase: H175_ch1408.
- dAMP <=> Deoxyadenosine. ATP + Deoxyadenosine <=> ADP + dAMP (R02089, EC 2.7.1.76). Catalysed by deoxyadenosine/deoxycytidine kinase: H175_ch0014.
- 1-(5'-Phosphoribosyl)-5-amino-4-imidazolecarboxamide <=> 5-Amino-4-imidazolecarboxyamide. 1-(5'-Phosphoribosyl)-5-amino-4-imidazolecarboxamide + Diphosphate <=> 5-Amino-4-imidazolecarboxyamide + 5-Phospho-alpha-D-ribose 1-diphosphate (R04378, EC 2.4.2.7). Catalysed by adenine phosphoribosyltransferase: H175_ch4493.
- Inosine <=> Hypoxanthine. Inosine + H2O <=> Hypoxanthine + D-Ribose (R01770, EC 3.2.2.1). Catalysed by purine nucleosidase: H175_ch3834, H175_ch5244.
- Hypoxanthine <=> Deoxyinosine. Deoxyinosine + Orthophosphate <=> Hypoxanthine + 2-Deoxy-D-ribose 1-phosphate (R02748, EC 2.4.2.1). Catalysed by purine-nucleoside phosphorylase: H175_ch1408.
- 3-Methyl-2-oxobutanoic acid <=> [Dihydrolipoyllysine-residue (2-methylpropanoyl)transferase] S-(2-methylpropanoyl)dihydrolipoyllysine. 3-Methyl-2-oxobutanoic acid + Enzyme N6-(lipoyl)lysine <=> [Dihydrolipoyllysine-residue (2-methylpropanoyl)transferase] S-(2-methylpropanoyl)dihydrolipoyllysine + CO2 (R01701, EC 1.2.4.4). Catalysed by 2-oxoisovalerate dehydrogenase E1 component subunit alpha: H175_ch4244.
- 2-Oxobutanoate <=> Propanoyl-CoA. 2-Oxobutanoate + CoA <=> Propanoyl-CoA + Formate (R06987, EC 2.3.1.54). Catalysed by formate C-acetyltransferase: H175_ch0433.
- 2-Oxobutanoate <=> 2-(alpha-Hydroxypropyl)thiamine diphosphate. 2-Oxobutanoate + Thiamin diphosphate <=> 2-(alpha-Hydroxypropyl)thiamine diphosphate + CO2 (R10996, EC 1.2.4.4). Catalysed by 2-oxoisovalerate dehydrogenase E1 component subunit alpha: H175_ch4244.
- 2-(alpha-Hydroxypropyl)thiamine diphosphate <=> Enzyme N6-(S-propyldihydrolipoyl)lysine. 2-(alpha-Hydroxypropyl)thiamine diphosphate + Enzyme N6-(lipoyl)lysine <=> Enzyme N6-(S-propyldihydrolipoyl)lysine + Thiamin diphosphate (R10997, EC 1.2.4.4). Catalysed by 2-oxoisovalerate dehydrogenase E1 component subunit alpha: H175_ch4244.
- (S)-3-Methyl-2-oxopentanoic acid <=> [Dihydrolipoyllysine-residue (2-methylpropanoyl)transferase] S-(2-methylbutanoyl)dihydrolipoyllysine. (S)-3-Methyl-2-oxopentanoic acid + Enzyme N6-(lipoyl)lysine <=> [Dihydrolipoyllysine-residue (2-methylpropanoyl)transferase] S-(2-methylbutanoyl)dihydrolipoyllysine + CO2 (R04225, EC 1.2.4.4). Catalysed by 2-oxoisovalerate dehydrogenase E1 component subunit alpha: H175_ch4244.
- (S)-2-Methylbutanoyl-CoA <=> [Dihydrolipoyllysine-residue (2-methylpropanoyl)transferase] S-(2-methylbutanoyl)dihydrolipoyllysine. (S)-2-Methylbutanoyl-CoA + Enzyme N6-(dihydrolipoyl)lysine <=> CoA + [Dihydrolipoyllysine-residue (2-methylpropanoyl)transferase] S-(2-methylbutanoyl)dihydrolipoyllysine (R03174, EC 2.3.1.168). Catalysed by 2-oxoisovalerate dehydrogenase E2 component (dihydrolipoyl transacylase): H175_ch4242.
- D-Fructose 1-phosphate <=> Glycerone phosphate. D-Fructose 1-phosphate <=> Glycerone phosphate + D-Glyceraldehyde (R02568, EC 4.1.2.13). Catalysed by fructose-bisphosphate aldolase, class II: H175_ch5464.
- D-Mannose <=> D-Mannose 6-phosphate. Protein N(pi)-phospho-L-histidine + D-Mannose <=> Protein histidine + D-Mannose 6-phosphate (R02630, EC 2.7.1.191). Catalysed by mannose PTS system EIIBCA component: H175_ch5386.
- D-Fructose <=> D-Fructose 1-phosphate. Protein N(pi)-phospho-L-histidine + D-Fructose <=> Protein histidine + D-Fructose 1-phosphate (R03232, EC 2.7.1.202). Catalysed by fructose PTS system EIIBC or EIIC component: H175_ch3715.
- beta-D-Glucose <=> beta-D-Glucose 6-phosphate. ATP + beta-D-Glucose <=> ADP + beta-D-Glucose 6-phosphate (R01600, EC 2.7.1.2). Catalysed by glucokinase: H175_ch4350.
- alpha-D-Glucose <=> Dextrin. Dextrin + H2O <=> D-Glucose + Dextrin (R01791, EC 3.2.1.10). Catalysed by oligo-1,6-glucosidase: H175_ch4086.
- alpha-D-Glucose 6-phosphate <=> alpha-D-Glucose. Protein N(pi)-phospho-L-histidine + D-Glucose <=> Protein histidine + alpha-D-Glucose 6-phosphate (R02738, EC 2.7.1.199). Catalysed by sugar PTS system EIIA component: H175_ch5449; glucose PTS system EIICBA or EIICB component: H175_ch4122.
- CTP <=> CMP. CTP + H2O <=> CMP + Diphosphate (R00515, EC 3.6.1.-). Catalysed by nucleoside triphosphate pyrophosphatase: H175_ch4538.
- CMP <=> Cytidine. CMP + H2O <=> Cytidine + Orthophosphate (R00511, EC 3.1.3.5). Catalysed by 5'-nucleotidase / UDP-sugar diphosphatase: H175_ch3134.
- CMP <=> Cytidine. ATP + Cytidine <=> ADP + CMP (R00513, EC 2.7.1.48). Catalysed by uridine kinase: H175_ch3044.
- CMP <=> Cytidine. UTP + Cytidine <=> UDP + CMP (R00516). Catalysed by uridine kinase: H175_ch3044.
- CMP <=> Cytidine. GTP + Cytidine <=> GDP + CMP (R00517, EC 2.7.1.48). Catalysed by uridine kinase: H175_ch3044.
- CMP <=> Cytidine. dATP + Cytidine <=> dADP + CMP (R01548). Catalysed by uridine kinase: H175_ch3044.
- CMP <=> Cytidine. dGTP + Cytidine <=> dGDP + CMP (R02091). Catalysed by uridine kinase: H175_ch3044.
- CMP <=> Cytidine. dCTP + Cytidine <=> dCDP + CMP (R02371). Catalysed by uridine kinase: H175_ch3044.
- CMP <=> Cytidine. dUTP + Cytidine <=> dUDP + CMP (R02372). Catalysed by uridine kinase: H175_ch3044.
- dUDP <=> dUMP. ATP + dUMP <=> ADP + dUDP (R02098, EC 2.7.4.9). Catalysed by dTMP kinase: H175_ch0025.
- dUMP <=> dCMP. dCMP + H2O <=> dUMP + Ammonia (R01663, EC 3.5.4.12). Catalysed by dCMP deaminase: H175_ch4413.
- D-Lysine <=> 6-Amino-2-oxohexanoate. D-Lysine + 2-Oxo acid <=> 6-Amino-2-oxohexanoate + D-Amino acid (R02851, EC 2.6.1.21). Catalysed by D-alanine transaminase: H175_ch2207, H175_ch5351.
- L-Serine <=> D-Serine (R00589, EC 5.1.1.10). Catalysed by amino-acid racemase: H175_ch2174, H175_ch4854.
- D-Serine <=> Pyruvate. D-Serine <=> Pyruvate + Ammonia (R00221, EC 4.3.1.18). Catalysed by D-serine dehydratase: H175_ch1683.
- L-Serine <=> Dehydroalanine. L-Serine <=> Dehydroalanine + H2O (R00590, EC 4.3.1.17). Catalysed by L-serine dehydratase: H175_328p161, H175_ch4220.
- L-Serine <=> 5,10-Methylenetetrahydromethanopterin. L-Serine + 5,6,7,8-Tetrahydromethanopterin <=> 5,10-Methylenetetrahydromethanopterin + Glycine + H2O (R09099, EC 2.1.2.1). Catalysed by glycine hydroxymethyltransferase: H175_ch5445.
- Chitin <=> N-Acetyl-D-glucosamine. Chitin + H2O <=> N-Acetyl-D-glucosamine + Chitin (R01206, EC 3.2.1.14). Catalysed by chitinase: H175_ch0372, H175_ch3723.
- Chitin <=> Chitobiose. Chitin + H2O <=> Chitobiose + Chitin (R02334, EC 3.2.1.14). Catalysed by chitinase: H175_ch0372, H175_ch3723.
- L-Proline <=> Hydroxyproline. L-Proline + 2-Oxoglutarate + Oxygen <=> Hydroxyproline + Succinate + CO2 (R01252, EC 1.14.11.2). Catalysed by prolyl 4-hydroxylase: H175_ch4319.
- Hydroxyproline <=> L-1-Pyrroline-3-hydroxy-5-carboxylate. Hydroxyproline + NAD+ <=> L-1-Pyrroline-3-hydroxy-5-carboxylate + NADH + H+ (R03291, EC 1.5.1.2). Catalysed by pyrroline-5-carboxylate reductase: H175_ch0183, H175_ch2469, H175_ch3027, H175_ch4219.
- Hydroxyproline <=> L-1-Pyrroline-3-hydroxy-5-carboxylate. Hydroxyproline + NADP+ <=> L-1-Pyrroline-3-hydroxy-5-carboxylate + NADPH + H+ (R03293, EC 1.5.1.2). Catalysed by pyrroline-5-carboxylate reductase: H175_ch0183, H175_ch2469, H175_ch3027, H175_ch4219.
- L-Proline <=> D-Proline (R01255, EC 5.1.1.4). Catalysed by proline racemase: H175_ch2877.
- alpha-D-Ribose 1-phosphate <=> D-Ribose 5-phosphate (R01057, EC 5.4.2.2). Catalysed by phosphoglucomutase: H175_ch5005.
- UMP <=> UTP. UTP + H2O <=> UMP + Diphosphate (R00662, EC 3.6.1.-). Catalysed by nucleoside triphosphate pyrophosphatase: H175_ch4538.
- UMP <=> Uridine. UMP + H2O <=> Uridine + Orthophosphate (R00963, EC 3.1.3.5). Catalysed by 5'-nucleotidase / UDP-sugar diphosphatase: H175_ch3134.
- UMP <=> Uracil. UMP + Diphosphate <=> Uracil + 5-Phospho-alpha-D-ribose 1-diphosphate (R00966, EC 2.4.2.9). Catalysed by pyrimidine operon attenuation protein / uracil phosphoribosyltransferase: H175_ch3954.
- UMP <=> Uridine. UTP + Uridine <=> UDP + UMP (R00967). Catalysed by uridine kinase: H175_ch3044.
- UMP <=> Uridine. GTP + Uridine <=> GDP + UMP (R00968, EC 2.7.1.48). Catalysed by uridine kinase: H175_ch3044.
- UMP <=> Uridine. ITP + Uridine <=> IDP + UMP (R00970). Catalysed by uridine kinase: H175_ch3044.
- UMP <=> Uridine. dGTP + Uridine <=> dGDP + UMP (R01880). Catalysed by uridine kinase: H175_ch3044.
- UMP <=> Uridine. dTTP + Uridine <=> dTDP + UMP (R02097). Catalysed by uridine kinase: H175_ch3044.
- UMP <=> Uridine. dCTP + Uridine <=> dCDP + UMP (R02327). Catalysed by uridine kinase: H175_ch3044.
- UMP <=> Uridine. dUTP + Uridine <=> dUDP + UMP (R02332). Catalysed by uridine kinase: H175_ch3044.
- 1-Phosphatidyl-D-myo-inositol <=> Inositol 1-phosphate. 1-Phosphatidyl-D-myo-inositol + H2O <=> Inositol 1-phosphate + 1,2-Diacyl-sn-glycerol (R03332, EC 3.1.4.3). Catalysed by phospholipase C: H175_ch0605.
- Inositol 1-phosphate <=> myo-Inositol. Inositol 1-phosphate + H2O <=> myo-Inositol + Orthophosphate (R01185, EC 3.1.3.25). Catalysed by myo-inositol-1(or 4)-monophosphatase: H175_ch4026.
- 2-Polyprenyl-6-methoxy-1,4-benzoquinone <=> 2-Polyprenyl-3-methyl-6-methoxy-1,4-benzoquinone. 2-Polyprenyl-6-methoxy-1,4-benzoquinone + S-Adenosyl-L-methionine <=> 2-Polyprenyl-3-methyl-6-methoxy-1,4-benzoquinone + S-Adenosyl-L-homocysteine (R08774). Catalysed by demethylmenaquinone methyltransferase / 2-methoxy-6-polyprenyl-1,4-benzoquinol methylase: H175_ch1458.
- Links Ubiquinol and Ubiquinone. 2 Ubiquinol + Oxygen + 4 H+ <=> 2 Ubiquinone + 2 H2O + 4 H+ (R11325, EC 7.1.1.7). Catalysed by cytochrome bd ubiquinol oxidase subunit II: H175_ch5339.
- meso-2,6-Diaminoheptanedioate <=> UDP-N-acetylmuramoyl-L-alanyl-gamma-D-glutamyl-meso-2,6-diaminopimelate. ATP + UDP-N-acetylmuramoyl-L-alanyl-D-glutamate + meso-2,6-Diaminoheptanedioate <=> ADP + Orthophosphate + UDP-N-acetylmuramoyl-L-alanyl-gamma-D-glutamyl-meso-2,6-diaminopimelate (R02788, EC 6.3.2.13). Catalysed by UDP-N-acetylmuramoyl-L-alanyl-D-glutamate--2,6-diaminopimelate ligase: H175_ch3977.
- UDP-N-acetylmuramoyl-L-alanyl-gamma-D-glutamyl-meso-2,6-diaminopimelate <=> UDP-N-acetylmuramoyl-L-alanyl-D-glutamyl-6-carboxy-L-lysyl-D-alanyl-D-alanine. ATP + UDP-N-acetylmuramoyl-L-alanyl-gamma-D-glutamyl-meso-2,6-diaminopimelate + D-Alanyl-D-alanine <=> ADP + Orthophosphate + UDP-N-acetylmuramoyl-L-alanyl-D-glutamyl-6-carboxy-L-lysyl-D-alanyl-D-alanine (R04617, EC 6.3.2.10). Catalysed by UDP-N-acetylmuramoyl-tripeptide--D-alanyl-D-alanine ligase: H175_ch0221, H175_ch2147.
- UDP-N-acetylmuramoyl-L-alanyl-D-glutamyl-6-carboxy-L-lysyl-D-alanyl-D-alanine <=> Undecaprenyl-diphospho-N-acetylmuramoyl-L-alanyl-D-glutamyl-meso-2,6-diaminopimeloyl-D-alanyl-D-alanine. UDP-N-acetylmuramoyl-L-alanyl-D-glutamyl-6-carboxy-L-lysyl-D-alanyl-D-alanine + di-trans,poly-cis-Undecaprenyl phosphate <=> UMP + Undecaprenyl-diphospho-N-acetylmuramoyl-L-alanyl-D-glutamyl-meso-2,6-diaminopimeloyl-D-alanyl-D-alanine (R05630, EC 2.7.8.13). Catalysed by phospho-N-acetylmuramoyl-pentapeptide-transferase: H175_ch3976.
- Undecaprenyl-diphospho-N-acetylmuramoyl-L-alanyl-D-glutamyl-meso-2,6-diaminopimeloyl-D-alanyl-D-alanine <=> Undecaprenyl-diphospho-N-acetylmuramoyl-(N-acetylglucosamine)-L-alanyl-D-glutamyl-meso-2,6-diaminopimeloyl-D-alanyl-D-alanine. Undecaprenyl-diphospho-N-acetylmuramoyl-L-alanyl-D-glutamyl-meso-2,6-diaminopimeloyl-D-alanyl-D-alanine + UDP-N-acetyl-alpha-D-glucosamine <=> Undecaprenyl-diphospho-N-acetylmuramoyl-(N-acetylglucosamine)-L-alanyl-D-glutamyl-meso-2,6-diaminopimeloyl-D-alanyl-D-alanine + UDP (R05032, EC 2.4.1.227). Catalysed by UDP-N-acetylglucosamine--N-acetylmuramyl-(pentapeptide) pyrophosphoryl-undecaprenol N-acetylglucosamine transferase: H175_ch4337.
- Sucrose <=> D-Glucose + D-Fructose. Sucrose + H2O <=> D-Fructose + D-Glucose (R00801, EC 3.2.1.10, 3.2.1.20). Catalysed by oligo-1,6-glucosidase: H175_ch4086; alpha-glucosidase: H175_ch0357.
- Cellulose <=> Cellodextrin. Cellulose + H2O <=> Cellulose + Cellodextrin (R11307, EC 3.2.1.4). Catalysed by endoglucanase: H175_ch3513.
- Cellodextrin <=> Cellobiose (R11308, EC 3.2.1.4). Catalysed by endoglucanase: H175_ch3513.
- D-Glucuronolactone <=> D-Glucarate. D-Glucuronolactone + NAD+ + 2 H2O <=> D-Glucarate + NADH + H+ (R02957, EC 1.2.1.3). Catalysed by aldehyde dehydrogenase (NAD+): H175_ch1230, H175_ch2874, H175_ch3556.
- O-Succinyl-L-homoserine <=> 2-Oxobutanoate. O-Succinyl-L-homoserine + H2O <=> 2-Oxobutanoate + Succinate + Ammonia (R00999, EC 2.5.1.48). Catalysed by cystathionine gamma-synthase: H175_ch4343.
- O-Succinyl-L-homoserine <=> L-Homocysteine. O-Succinyl-L-homoserine + Hydrogen sulfide <=> L-Homocysteine + Succinate (R01288, EC 2.5.1.48). Catalysed by cystathionine gamma-synthase: H175_ch4343.
- Indole-3-acetaldehyde <=> Indole-3-acetate. Indole-3-acetaldehyde + NAD+ + H2O <=> Indole-3-acetate + NADH + H+ (R02678, EC 1.2.1.3). Catalysed by aldehyde dehydrogenase (NAD+): H175_ch1230, H175_ch2874, H175_ch3556.
- (Indol-3-yl)acetamide <=> Indole-3-acetate. (Indol-3-yl)acetamide + H2O <=> Indole-3-acetate + Ammonia (R03096, EC 3.5.1.4). Catalysed by amidase: H175_ch1898, H175_ch2041, H175_ch2567.
- Formylanthranilate <=> Anthranilate. Formylanthranilate + H2O <=> Formate + Anthranilate (R00988, EC 3.5.1.9). Catalysed by arylformamidase: H175_ch2797.
- 3-Hydroxyanthranilate <=> Cinnavalininate. 2 3-Hydroxyanthranilate + 4 Oxygen <=> Cinnavalininate + 2 Superoxide + 2 Hydrogen peroxide + 2 H+ (R02670, EC 1.11.1.6). Catalysed by catalase: H175_ch0826, H175_ch1105, H175_ch3056, H175_ch4882.
- Nicotinate D-ribonucleotide <=> Nicotinate D-ribonucleoside. Nicotinate D-ribonucleotide + H2O <=> Nicotinate D-ribonucleoside + Orthophosphate (R03346, EC 3.1.3.5). Catalysed by 5'-nucleotidase / UDP-sugar diphosphatase: H175_ch3134.
- Nicotinate D-ribonucleoside <=> Nicotinate. Nicotinate D-ribonucleoside + Orthophosphate <=> Nicotinate + alpha-D-Ribose 1-phosphate + H+ (R02295, EC 2.4.2.1). Catalysed by purine-nucleoside phosphorylase: H175_ch1408.
- dGDP <=> dGTP. dGTP + Pyruvate <=> dGDP + Phosphoenolpyruvate (R01858, EC 2.7.1.40). Catalysed by pyruvate kinase: H175_ch3303, H175_ch4692.
- Links Enzyme N6-(lipoyl)lysine + 4-Methyl-2-oxopentanoate and [Dihydrolipoyllysine-residue (2-methylpropanoyl)transferase] S-(3-methylbutanoyl)dihydrolipoyllysine. 4-Methyl-2-oxopentanoate + Enzyme N6-(lipoyl)lysine <=> [Dihydrolipoyllysine-residue (2-methylpropanoyl)transferase] S-(3-methylbutanoyl)dihydrolipoyllysine + CO2 (R01702, EC 1.2.4.4). Catalysed by 2-oxoisovalerate dehydrogenase E1 component subunit alpha: H175_ch4244.
- L-Alanine <=> D-Alanine (R00401, EC 5.1.1.1). Catalysed by alanine racemase: H175_ch0227, H175_ch2052.
- Formate <=> CO2. Formate + NAD+ <=> H+ + CO2 + NADH (R00519, EC 1.17.1.9). Catalysed by formate dehydrogenase major subunit: H175_ch0515, H175_ch3575.
- Formate <=> Oxalate. Oxalate <=> Formate + CO2 (R00522, EC 4.1.1.2). Catalysed by oxalate decarboxylase: H175_ch0987.
- N(omega)-Hydroxyarginine <=> Nitric oxide. 2 N(omega)-Hydroxyarginine + Reduced flavodoxin + 2 Oxygen <=> 2 L-Citrulline + 2 Nitric oxide + Oxidized flavodoxin + 2 H2O (R11713, EC 1.14.14.47). Catalysed by nitric-oxide synthase, bacterial: H175_ch5579.
- 4-Guanidinobutanamide <=> 4-Guanidinobutanoate. 4-Guanidinobutanamide + H2O <=> 4-Guanidinobutanoate + Ammonia (R03180, EC 3.5.1.4). Catalysed by amidase: H175_ch1898, H175_ch2041, H175_ch2567.
- L-Arginine <=> D-Arginine (R00567, EC 5.1.1.10). Catalysed by amino-acid racemase: H175_ch2174, H175_ch4854.

This pathway is Metabolic pathways - Bacillus thuringiensis serovar thuringiensis IS5056.
KEGG pathway btht01100
